# Histidine metabolism - Synechococcus sp. NB0720_010
KEGG pathway syno00340
Organism: Synechococcus sp. NB0720_010 (Prokaryotes > Bacteria > Cyanobacteriota > Synechococcus)
The steps and any description are KEGG's general ones. This genome's genes are matched to them by orthology.
Only part of this genome's gene assignments is listed here.
Class: Metabolism > Amino acid metabolism

Histidine biosynthesis, PRPP => histidine (module M00026, partly present)
1. 5-Phospho-alpha-D-ribose 1-diphosphate <=> 1-(5-Phospho-D-ribosyl)-ATP. 1-(5-Phospho-D-ribosyl)-ATP + Diphosphate <=> ATP + 5-Phospho-alpha-D-ribose 1-diphosphate (R01071, EC 2.4.2.17). Catalysed by ATP phosphoribosyltransferase: hisG (LY254_12915); ATP phosphoribosyltransferase regulatory subunit: LY254_01945.
2. 1-(5-Phospho-D-ribosyl)-ATP => Phosphoribosyl-AMP. 1-(5-Phospho-D-ribosyl)-ATP + H2O <=> Phosphoribosyl-AMP + Diphosphate (R04035, EC 3.6.1.31). Catalysed by phosphoribosyl-AMP cyclohydrolase / phosphoribosyl-ATP pyrophosphohydrolase: hisIE (LY254_12125).
3. Phosphoribosyl-AMP => 5-(5-Phospho-D-ribosylaminoformimino)-1-(5-phosphoribosyl)-imidazole-4-carboxamide. Phosphoribosyl-AMP + H2O <=> 5-(5-Phospho-D-ribosylaminoformimino)-1-(5-phosphoribosyl)-imidazole-4-carboxamide (R04037, EC 3.5.4.19). Catalysed by phosphoribosyl-AMP cyclohydrolase / phosphoribosyl-ATP pyrophosphohydrolase: hisIE.
4. 5-(5-Phospho-D-ribosylaminoformimino)-1-(5-phosphoribosyl)-imidazole-4-carboxamide <=> N-(5'-Phospho-D-1'-ribulosylformimino)-5-amino-1-(5''-phospho-D-ribosyl)-4-imidazolecarboxamide (R04640, EC 5.3.1.16). Catalysed by phosphoribosylformimino-5-aminoimidazole carboxamide ribotide isomerase: hisA (LY254_02585).
5. N-(5'-Phospho-D-1'-ribulosylformimino)-5-amino-1-(5''-phospho-D-ribosyl)-4-imidazolecarboxamide => D-erythro-1-(Imidazol-4-yl)glycerol 3-phosphate. N-(5'-Phospho-D-1'-ribulosylformimino)-5-amino-1-(5''-phospho-D-ribosyl)-4-imidazolecarboxamide + L-Glutamine <=> D-erythro-1-(Imidazol-4-yl)glycerol 3-phosphate + 1-(5'-Phosphoribosyl)-5-amino-4-imidazolecarboxamide + L-Glutamate (R04558, EC 4.3.2.10). Catalysed by imidazole glycerol-phosphate synthase subunit HisF: hisF (LY254_05270); imidazole glycerol-phosphate synthase subunit HisH: hisH (LY254_04425).
6. D-erythro-1-(Imidazol-4-yl)glycerol 3-phosphate => 3-(Imidazol-4-yl)-2-oxopropyl phosphate. D-erythro-1-(Imidazol-4-yl)glycerol 3-phosphate <=> 3-(Imidazol-4-yl)-2-oxopropyl phosphate + H2O (R03457, EC 4.2.1.19). Catalysed by imidazoleglycerol-phosphate dehydratase: hisB (LY254_07195).
7. 3-(Imidazol-4-yl)-2-oxopropyl phosphate <=> L-Histidinol phosphate. Reaction R03243.
8. L-Histidinol phosphate => L-Histidinol. Reaction R03013.
9. L-Histidinol => L-Histidinal. L-Histidinol + NAD+ <=> L-Histidinal + NADH + H+ (R03012, EC 1.1.1.23). Catalysed by histidinol dehydrogenase: hisD (LY254_10580).
10. L-Histidinal => L-Histidine. L-Histidinal + H2O + NAD+ <=> L-Histidine + NADH + H+ (R01163, EC 1.1.1.23). Catalysed by histidinol dehydrogenase: hisD.

Further reactions
  L-Histidine => Hercynine. L-Histidine + 3 S-Adenosyl-L-methionine + H+ <=> Hercynine + 3 S-Adenosyl-L-homocysteine (R01169, EC 2.1.1.44). Catalysed by L-histidine Nalpha-methyltransferase: egtD (LY254_08085).
